Chloroalkane and chloroalkene degradation in Francisella sp. (strain TX077308)
Subsystem of Path2Models BMID000000141183, a genome-scale metabolic model of Francisella sp. (strain TX077308). It holds 2 reactions and 1 gene.
The model assigns no subsystems; reactions are grouped by the KEGG pathway of their KEGG reaction, so a group may be only a fragment of its pathway. Arrows are two-way because the pipeline did not curate directions.

1. trans-3-Chloro-2-propene-1-ol:NAD+ oxidoreductase (MNXR15972_i), EC 1.1.1.1
   H(+) + NADH(2-) + trans-3-Chloroallyl aldehyde ⇌ 3-chloroprop-2-en-1-ol + NAD(+)  (intracellular)
   Genes: F7308_0423
   KEGG R05233

2. cis-3-chloro-2-propene-1-ol:NAD+ oxidoreductase (MNXR15973_i), EC 1.1.1.1
   H(+) + NADH(2-) + cis-3-Chloroallyl aldehyde ⇌ cis-3-chloroprop-2-en-1-ol + NAD(+)  (intracellular)
   Genes: F7308_0423
   KEGG R05234